Valine, leucine and isoleucine degradation in Corynebacterium glutamicum ATCC 13032
Subsystem of eciCG875_repaired (xueliang20/MPECMM), a genome-scale metabolic model of Corynebacterium glutamicum ATCC 13032. It holds 3 reactions.
The model file names no subsystems; reactions are grouped by the subsystem or pathway that their identifiers have in BiGG, VMH, KEGG or MetaCyc, so a group may be only a fragment of its pathway.

1. 2-oxoisovalerate dehydrogenase (acylating; 4-methyl-2-oxopentaoate), EC 1.2.1, 1.2.1.25
   4-Methyl-2-oxopentanoate + CoA + NAD+ ⇌ CO2 + ivcoa + NADH  (cytosol)

2. 2-oxoisovalerate dehydrogenase (acylating; 3-methyl-2-oxobutanoate), EC 1.2.1.25
   3-Methyl-2-oxobutanoate + CoA + NAD+ ⇌ CO2 + ibcoa + NADH  (cytosol)

3. 2-oxoisovalerate dehydrogenase (acylating; 3-methyl-2-oxopentanoate), EC 1.2.1, 1.2.1.25
   (S)-3-Methyl-2-oxopentanoate + CoA + NAD+ ⇌ 2mbcoa + CO2 + NADH  (cytosol)